Cardiolipin Biosynthesis CL(i-12:0/18:2(9Z,11Z)/i-16:0/i-12:0) (SMP0049308, PW050216)

Organism: Homo sapiens
Category: Disease

Description
Cardiolipin (CL) is an important component of the inner mitochondrial membrane where it constitutes about 20% of the total lipid composition. It is essential for the optimal function of numerous enzymes that are involved in mitochondrial energy metabolism. (Wikipedia) Cardiolipin biosynthesis occurs mainly in the mitochondria, but there also exists an alternative synthesis route for CDP-diacylglycerol that takes place in the endoplasmic reticulum. This second route may supplement this pathway. All membrane-localized enzymes are coloured dark green in the image. First, dihydroxyacetone phosphate (or glycerone phosphate) from glycolysis is used by the cytosolic enzyme glycerol-3-phosphate dehydrogenase [NAD(+)] to synthesize sn-glycerol 3-phosphate. Second, the mitochondrial outer membrane enzyme glycerol-3-phosphate acyltransferase esterifies an acyl-group to the sn-1 position of sn-glycerol 3-phosphate to form 1-acyl-sn-glycerol 3-phosphate (lysophosphatidic acid or LPA). Third, the enzyme 1-acyl-sn-glycerol-3-phosphate acyltransferase converts LPA into phosphatidic acid (PA or 1,2-diacyl-sn-glycerol 3-phosphate) by esterifying an acyl-group to the sn-2 position of the glycerol backbone. PA is then transferred to the inner mitochondrial membrane to continue cardiolipin synthesis. Fourth, magnesium-dependent phosphatidate cytidylyltransferase catalyzes the conversion of PA into CDP-diacylglycerol. Fifth, CDP-diacylglycerol--glycerol-3-phosphate 3-phosphatidyltransferase synthesizes phosphatidylglycerophosphate (PGP). Sixth, phosphatidylglycerophosphatase and protein-tyrosine phosphatase dephosphorylates PGP to form phosphatidylglycerol (PG). Last, cardiolipin synthase catalyzes the synthesis of cardiolipin by transferring a phosphatidyl group from a second CDP-diacylglycerol to PG. It requires a divalent metal cation cofactor. Newly synthesized cardiolipins undergo remodeling, a process carried out by the enzyme tafazzin. A mutated tafazzin gene disrupts this post-synthetic remodeling and causes Barth syndrome (BTHS), an X-linked human disease (PMID: 16973164). BTHS patients seem to lack acyl specificity and consequently, many potential cardiolipin species can exist (PMID: 16226238).

Proteins
Phosphatidate cytidylyltransferase 2 (CDS2, O95674); Cardiolipin synthase (CRLS1, Q9UJA2); CDP-diacylglycerol--glycerol-3-phosphate 3-phosphatidyltransferase, mitochondrial (PGS1, Q32NB8); Glycerol-3-phosphate acyltransferase 1, mitochondrial (GPAM, Q9HCL2); Glycerol-3-phosphate dehydrogenase [NAD(+)], cytoplasmic (GPD1, P21695); Phosphatidylglycerophosphatase and protein-tyrosine phosphatase 1 (PTPMT1, Q8WUK0); 1-acyl-sn-glycerol-3-phosphate acyltransferase epsilon (AGPAT5, Q9NUQ2)

Metabolites
(9Z,11Z)-Octadecadienoyl-CoA; CDP-DG(i-12:0/18:2(9Z,11Z)); CDP-DG(i-16:0/i-12:0); CL(i-12:0/18:2(9Z,11Z)/i-16:0/i-12:0); Coenzyme A; Cytidine monophosphate; Cytidine triphosphate; Dihydroxyacetone phosphate; Glycerol 3-phosphate; Hydrogen Ion; Isododecanoyl-CoA; LPA(i-12:0/0:0); NAD; NADH; PA(i-12:0/18:2(9Z,11Z)); PG(i-12:0/18:2(9Z,11Z)); PGP(i-12:0/18:2(9Z,11Z)); Phosphate; Pyrophosphate; Water

Steps
1. NADH + Dihydroxyacetone phosphate + Hydrogen Ion => NAD + Glycerol 3-phosphate; enzyme: Glycerol-3-phosphate dehydrogenase [NAD(+)], cytoplasmic (GPD1)
2. Isododecanoyl-CoA + Glycerol 3-phosphate => Coenzyme A + LPA(i-12:0/0:0); enzyme: Glycerol-3-phosphate acyltransferase 1, mitochondrial (GPAM)
3. LPA(i-12:0/0:0) + (9Z,11Z)-Octadecadienoyl-CoA => Coenzyme A + PA(i-12:0/18:2(9Z,11Z)); enzyme: 1-acyl-sn-glycerol-3-phosphate acyltransferase epsilon (AGPAT5)
4. Cytidine triphosphate + PA(i-12:0/18:2(9Z,11Z)) => CDP-DG(i-12:0/18:2(9Z,11Z)) + Pyrophosphate; enzyme: Phosphatidate cytidylyltransferase 2 (CDS2); EC 2.7.7.41
5. CDP-DG(i-12:0/18:2(9Z,11Z)) + Glycerol 3-phosphate => Cytidine monophosphate + PGP(i-12:0/18:2(9Z,11Z)); enzyme: CDP-diacylglycerol--glycerol-3-phosphate 3-phosphatidyltransferase, mitochondrial (PGS1); EC 2.7.8.5
6. PGP(i-12:0/18:2(9Z,11Z)) + Water => PG(i-12:0/18:2(9Z,11Z)) + Phosphate; enzyme: Phosphatidylglycerophosphatase and protein-tyrosine phosphatase 1 (PTPMT1)
7. CDP-DG(i-16:0/i-12:0) + PG(i-12:0/18:2(9Z,11Z)) => Cytidine monophosphate + CL(i-12:0/18:2(9Z,11Z)/i-16:0/i-12:0); enzyme: Cardiolipin synthase (CRLS1)

Linked pathways
Glycolysis via Dihydroxyacetone phosphate

References
PMID 16678169, PMID 21173190, PMID 22409430, PMID 18238778, PMID 16460752, PMID 24549054, PMID 7772607, PMID 14702039, PMID 17974005